A KEGG organism pathway
Organism: Rhodopseudomonas palustris BisA53 (Prokaryotes > Bacteria > Alphaproteobacteria > Rhodopseudomonas)
Genes are placed on KEGG's reference pathway by orthology. The organism may not use every step.

Reactions
  L-Asparaginyl-tRNA(Asn) => L-Aspartyl-tRNA(Asn). L-Asparaginyl-tRNA(Asn) + L-Glutamate + Orthophosphate + ADP <=> L-Aspartyl-tRNA(Asn) + L-Glutamine + ATP + H2O (R04212, EC 6.3.5.6). Catalysed by aspartyl-tRNA(Asn)/glutamyl-tRNA(Gln) amidotransferase subunit A: RPE_1796; aspartyl-tRNA(Asn)/glutamyl-tRNA(Gln) amidotransferase subunit B: RPE_3356; aspartyl-tRNA(Asn)/glutamyl-tRNA(Gln) amidotransferase subunit C: RPE_3362.
  Glutaminyl-tRNA => L-Glutamyl-tRNA(Gln). Glutaminyl-tRNA + L-Glutamate + Orthophosphate + ADP <=> L-Glutamyl-tRNA(Gln) + L-Glutamine + ATP + H2O (R03905, EC 6.3.5.7). Catalysed by aspartyl-tRNA(Asn)/glutamyl-tRNA(Gln) amidotransferase subunit A: RPE_1796; aspartyl-tRNA(Asn)/glutamyl-tRNA(Gln) amidotransferase subunit B: RPE_3356; aspartyl-tRNA(Asn)/glutamyl-tRNA(Gln) amidotransferase subunit C: RPE_3362.
  L-Glutamate => L-Glutamyl-tRNA(Glu). tRNA(Glu) + L-Glutamate + ATP <=> L-Glutamyl-tRNA(Glu) + Diphosphate + AMP (R05578, EC 6.1.1.17). Catalysed by glutamyl-tRNA synthetase: RPE_2568.

Other genes on the map
  RPE_R0001: tRNA-Ala [K14218]
  RPE_R0006: tRNA-Ala [K14218]
  RPE_R0014: tRNA-Ala [K14218]
  RPE_R0061: tRNA-Ala [K14218]
  RPE_R0003: tRNA-Arg [K14219]
  RPE_R0010: tRNA-Arg [K14219]
  RPE_R0036: tRNA-Arg [K14219]
  RPE_R0048: tRNA-Arg [K14219]
  RPE_R0068: tRNA-Arg [K14219]
  RPE_R0038: tRNA-Asn [K14220]
  RPE_R0033: tRNA-Asp [K14221]
  RPE_R0037: tRNA-Cys [K14222]
  RPE_R0020: tRNA-Gln [K14223]
  RPE_R0052: tRNA-Gln [K14223]
  RPE_R0018: tRNA-Glu [K14224]
  RPE_R0042: tRNA-Glu [K14224]
  RPE_R0005: tRNA-Gly [K14225]
  RPE_R0050: tRNA-Gly [K14225]
  RPE_R0070: tRNA-Gly [K14225]
  RPE_R0054: tRNA-His [K14226]
  RPE_R0013: tRNA-Ile [K14227]
  RPE_R0062: tRNA-Ile [K14227]
  RPE_R0007: tRNA-Leu [K14228]
  RPE_R0017: tRNA-Leu [K14228]
  RPE_R0029: tRNA-Leu [K14228]
  RPE_R0031: tRNA-Leu [K14228]
  RPE_R0047: tRNA-Leu [K14228]
  RPE_R0026: tRNA-Lys [K14229]
  RPE_R0039: tRNA-Lys [K14229]
  RPE_R0019: tRNA-Met [K14230]
  RPE_R0053: tRNA-Met [K14230]
  RPE_R0055: tRNA-Met [K14230]
  RPE_R0065: tRNA-Phe [K14231]
  RPE_R0040: tRNA-Pro [K14232]
  RPE_R0041: tRNA-Pro [K14232]
  RPE_R0064: tRNA-Pro [K14232]
  RPE_R0009: tRNA-Ser [K14233]
  RPE_R0034: tRNA-Ser [K14233]
  RPE_R0035: tRNA-Ser [K14233]
  RPE_R0067: tRNA-Ser [K14233]
  RPE_R0002: tRNA-Thr [K14234]
  RPE_R0030: tRNA-Thr [K14234]
  RPE_R0066: tRNA-Thr [K14234]
  RPE_R0049: tRNA-Trp [K14235]
  RPE_R0051: tRNA-Tyr [K14236]
  RPE_R0011: tRNA-Val [K14237]
  RPE_R0032: tRNA-Val [K14237]
  RPE_R0056: tRNA-Val [K14237]
  RPE_3358: aspartyl/glutamyl-tRNA(Asn/Gln) amidotransferase subunit

The pathway described above: Aminoacyl-tRNA biosynthesis - Rhodopseudomonas palustris BisA53
KEGG pathway rpe00970
Class: Genetic Information Processing > Translation
